One subsystem of Path2Models BMID000000141705, a genome-scale metabolic model of Shewanella baltica (strain OS185): 12 reactions and 17 genes.
The model assigns no subsystems; reactions are grouped by the KEGG pathway of their KEGG reaction, so a group may be only a fragment of its pathway. Arrows are two-way because the pipeline did not curate directions.

- D-fructofuranose 1,6-bisphosphate(4-) ⇌ D-glyceraldehyde 3-phosphate + glycerone phosphate in the intracellular. D-fructose-1,6-bisphosphate D-glyceraldehyde-3-phosphate-lyase (glycerone-phosphate-forming) (EC 4.1.2.13), encoded by Shew185_3537 or MetaCyc_GJ99_3657_MONOMER.
- glycerone phosphate ⇌ D-glyceraldehyde 3-phosphate in the intracellular. D-glyceraldehyde-3-phosphate aldose-ketose-isomerase (EC 5.3.1.1), encoded by Shew185_3284 or MetaCyc_GJ99_3396_MONOMER.
- D-glyceraldehyde + glycerone phosphate ⇌ D-fructofuranose 1-phosphate(2-) in the intracellular. D-Fructose 1-phosphate D-glyceraldehyde-3-phosphate-lyase (EC 4.1.2.13), encoded by Shew185_3537 or MetaCyc_GJ99_3657_MONOMER.
- H2O + D-fructofuranose 1,6-bisphosphate(4-) ⇌ beta-D-fructofuranose 6-phosphate(2-) + phosphate in the intracellular. D-Fructose-1,6-bisphosphate 1-phosphohydrolase (EC 3.1.3.11), encoded by Shew185_3721 or MetaCyc_GJ99_3841_MONOMER.
- H(+) + ADP + beta-D-fructofuranose 6-phosphate(2-) ⇌ beta-D-fructofuranose + ATP in the intracellular. ATP:D-fructose 6-phosphotransferase (EC 2.7.1.1, 2.7.1.4), encoded by Shew185_0064 or Shew185_1186 or Shew185_1470.
- H(+) + D-fructofuranose 1,6-bisphosphate(4-) + ADP ⇌ ATP + beta-D-fructofuranose 6-phosphate(2-) in the intracellular. ATP:D-fructose-6-phosphate 1-phosphotransferase (EC 2.7.1.11), encoded by Shew185_3721.
- H(+) + D-fructofuranose 1,6-bisphosphate(4-) + phosphate ⇌ diphosphate(3-) + beta-D-fructofuranose 6-phosphate(2-) in the intracellular. diphosphate:D-fructose-6-phosphate 1-phosphotransferase (EC 2.7.1.90), encoded by Shew185_3721.
- H(+) + GTP + alpha-D-mannose 1-phosphate(2-) ⇌ diphosphate(3-) + GDP-alpha-D-mannose in the intracellular. GTP:alpha-D-mannose-1-phosphate guanylyltransferase (EC 2.7.7.13), encoded by Shew185_2890.
- H(+) + GDP-alpha-D-mannose + phosphate ⇌ H(+) + GDP(2-) + alpha-D-mannose 1-phosphate(2-) in the intracellular. GDP:D-mannose-1-phosphate guanylyltransferase (EC 2.7.7.22), encoded by Shew185_2890 or MetaCyc_GJ99_2987_MONOMER.
- alpha-D-mannose 1-phosphate(2-) ⇌ D-mannopyranose 6-phosphate(2-) in the intracellular. D-mannose 6-phosphate 1,6-phosphomutase (EC 5.4.2.8), encoded by Shew185_1555 or Shew185_2889 or MetaCyc_GJ99_1591_MONOMER or MetaCyc_GJ99_2986_MONOMER.
- H2O + 2 NAD(+) + GDP-alpha-D-mannose ⇌ 3 H(+) + 2 NADH(2-) + GDP-D-mannuronate in the intracellular. GDP-D-mannose:NAD+ 6-oxidoreductase (EC 1.1.1.132), encoded by MetaCyc_GJ99_592_MONOMER or MetaCyc_GJ99_4465_MONOMER.
- L-rhamnofuranose ⇌ L-rhamnopyranose in the intracellular. R02438, no gene assigned.

Genes: Shew185_3537, MetaCyc_GJ99_3657_MONOMER, Shew185_3284, MetaCyc_GJ99_3396_MONOMER, Shew185_3721, MetaCyc_GJ99_3841_MONOMER, Shew185_0064, Shew185_1186, Shew185_1470, Shew185_1555, Shew185_2889, MetaCyc_GJ99_1591_MONOMER, MetaCyc_GJ99_2986_MONOMER, Shew185_2890, MetaCyc_GJ99_2987_MONOMER, MetaCyc_GJ99_592_MONOMER, MetaCyc_GJ99_4465_MONOMER

Subsystem: Fructose and mannose metabolism